Biosynthesis of amino acids - Crocosphaera watsonii
KEGG pathway cwa01230
Organism: Crocosphaera watsonii (Prokaryotes > Bacteria > Cyanobacteriota > Crocosphaera)
Projected from a reference pathway through KEGG orthologs, so not all of it need apply to this organism.
Class: Pathway map

This map presents a modular architecture of the biosynthesis pathways of twenty amino acids, which may be viewed as consisting of the core part and its extensions. The core part is the KEGG module for conversion of three-carbon compounds from glyceraldehyde-3P to pyruvate, together with the pathways around serine and glycine. This KEGG module is the most conserved one in the KEGG MODULE database and is found in almost all the completely sequenced genomes. The extensions are the pathways containing the reaction modules RM001, RM033, RM032, and RM002 for biosynthesis of branched-chain amino acids (left) and basic amino acids (bottom), and the pathways for biosynthesis of histidine and aromatic amino acids (top right). It is interesting to note that the so-called essential amino acids that cannot be synthesized in human and other organisms generally appear in these extensions. Furthermore, the bottom extension of basic amino acids appears to be most divergent containing multiple pathways for lysine biosynthesis and multiple gene sets for arginine biosynthesis.

Valine/isoleucine biosynthesis, pyruvate => valine / 2-oxobutanoate => isoleucine (module M00019, complete in this genome)
(1) Pyruvate => (S)-2-Acetolactate. (S)-2-Acetolactate + CO2 <=> 2 Pyruvate (R00226, EC 2.2.1.6). Catalysed by acetolactate synthase I/II/III large subunit: CwatDRAFT_0970, CwatDRAFT_5428; acetolactate synthase I/III small subunit: CwatDRAFT_4703.
(2) (S)-2-Acetolactate <=> 3-Hydroxy-3-methyl-2-oxobutanoic acid (R05071, EC 1.1.1.86). Catalysed by ketol-acid reductoisomerase: CwatDRAFT_4730.
(3) 3-Hydroxy-3-methyl-2-oxobutanoic acid => (R)-2,3-Dihydroxy-3-methylbutanoate. (R)-2,3-Dihydroxy-3-methylbutanoate + NADP+ <=> 3-Hydroxy-3-methyl-2-oxobutanoic acid + NADPH + H+ (R04440, EC 1.1.1.86). Catalysed by ketol-acid reductoisomerase: CwatDRAFT_4730.
- Alternative to steps 2-3: (S)-2-Acetolactate => (R)-2,3-Dihydroxy-3-methylbutanoate. (R)-2,3-Dihydroxy-3-methylbutanoate + NADP+ <=> (S)-2-Acetolactate + NADPH + H+ (R04439, EC 1.1.1.86). Catalysed by ketol-acid reductoisomerase: CwatDRAFT_4730.
(4) (R)-2,3-Dihydroxy-3-methylbutanoate => 3-Methyl-2-oxobutanoic acid. (R)-2,3-Dihydroxy-3-methylbutanoate <=> 3-Methyl-2-oxobutanoic acid + H2O (R04441, EC 4.2.1.9). Catalysed by dihydroxy-acid dehydratase: CwatDRAFT_4460.
(5) 3-Methyl-2-oxobutanoic acid <=> L-Valine. L-Valine + 2-Oxoglutarate <=> 3-Methyl-2-oxobutanoic acid + L-Glutamate (R01214, EC 2.6.1.42). Catalysed by branched-chain amino acid aminotransferase: CwatDRAFT_5270.
(6) New starting compound: 2-Oxobutanoate => (S)-2-Aceto-2-hydroxybutanoate. Pyruvate + 2-Oxobutanoate <=> (S)-2-Aceto-2-hydroxybutanoate + CO2 (R08648, EC 2.2.1.6). Catalysed by acetolactate synthase I/II/III large subunit: CwatDRAFT_0970, CwatDRAFT_5428; acetolactate synthase I/III small subunit: CwatDRAFT_4703.
(7) (S)-2-Aceto-2-hydroxybutanoate <=> (R)-3-Hydroxy-3-methyl-2-oxopentanoate (R05069, EC 1.1.1.86). Catalysed by ketol-acid reductoisomerase: CwatDRAFT_4730.
(8) (R)-3-Hydroxy-3-methyl-2-oxopentanoate => (R)-2,3-Dihydroxy-3-methylpentanoate. (R)-2,3-Dihydroxy-3-methylpentanoate + NADP+ <=> (R)-3-Hydroxy-3-methyl-2-oxopentanoate + NADPH + H+ (R05068, EC 1.1.1.86). Catalysed by ketol-acid reductoisomerase: CwatDRAFT_4730.
(9) (R)-2,3-Dihydroxy-3-methylpentanoate => (S)-3-Methyl-2-oxopentanoic acid. (R)-2,3-Dihydroxy-3-methylpentanoate <=> (S)-3-Methyl-2-oxopentanoic acid + H2O (R05070, EC 4.2.1.9). Catalysed by dihydroxy-acid dehydratase: CwatDRAFT_4460.
(10) (S)-3-Methyl-2-oxopentanoic acid <=> L-Isoleucine. L-Isoleucine + 2-Oxoglutarate <=> (S)-3-Methyl-2-oxopentanoic acid + L-Glutamate (R02199, EC 2.6.1.42). Catalysed by branched-chain amino acid aminotransferase: CwatDRAFT_5270.

Lysine biosynthesis, DAP aminotransferase pathway, aspartate => lysine (module M00527, complete in this genome)
(1) L-Aspartate => 4-Phospho-L-aspartate. ATP + L-Aspartate <=> ADP + 4-Phospho-L-aspartate (R00480, EC 2.7.2.4). Catalysed by aspartate kinase: CwatDRAFT_2172.
(2) 4-Phospho-L-aspartate => L-Aspartate 4-semialdehyde. L-Aspartate 4-semialdehyde + Orthophosphate + NADP+ <=> 4-Phospho-L-aspartate + NADPH + H+ (R02291, EC 1.2.1.11). Catalysed by aspartate-semialdehyde dehydrogenase: CwatDRAFT_3450.
(3) L-Aspartate 4-semialdehyde => (2S,4S)-4-Hydroxy-2,3,4,5-tetrahydrodipicolinate. L-Aspartate 4-semialdehyde + Pyruvate <=> (2S,4S)-4-Hydroxy-2,3,4,5-tetrahydrodipicolinate + H2O (R10147, EC 4.3.3.7). Catalysed by 4-hydroxy-tetrahydrodipicolinate synthase: CwatDRAFT_3451.
(4) (2S,4S)-4-Hydroxy-2,3,4,5-tetrahydrodipicolinate => 2,3,4,5-Tetrahydrodipicolinate. 2,3,4,5-Tetrahydrodipicolinate + NAD+ + H2O <=> (2S,4S)-4-Hydroxy-2,3,4,5-tetrahydrodipicolinate + NADH + H+ (R04198, EC 1.17.1.8). Catalysed by 4-hydroxy-tetrahydrodipicolinate reductase: CwatDRAFT_4914. Alternatively: 2,3,4,5-Tetrahydrodipicolinate + NADP+ + H2O <=> (2S,4S)-4-Hydroxy-2,3,4,5-tetrahydrodipicolinate + NADPH + H+ (R04199, EC 1.17.1.8). Catalysed by 4-hydroxy-tetrahydrodipicolinate reductase: CwatDRAFT_4914.
(5) 2,3,4,5-Tetrahydrodipicolinate => LL-2,6-Diaminoheptanedioate. LL-2,6-Diaminoheptanedioate + 2-Oxoglutarate <=> 2,3,4,5-Tetrahydrodipicolinate + L-Glutamate + H2O (R07613, EC 2.6.1.83). Catalysed by LL-diaminopimelate aminotransferase: CwatDRAFT_1869, CwatDRAFT_6548.
(6) LL-2,6-Diaminoheptanedioate <=> meso-2,6-Diaminoheptanedioate (R02735, EC 5.1.1.7). Catalysed by diaminopimelate epimerase: CwatDRAFT_6328.
(7) meso-2,6-Diaminoheptanedioate => L-Lysine. meso-2,6-Diaminoheptanedioate <=> L-Lysine + CO2 (R00451, EC 4.1.1.20). Catalysed by diaminopimelate decarboxylase: CwatDRAFT_2752, CwatDRAFT_4267.

Glycolysis, core module involving three-carbon compounds (module M00002, complete in this genome)
(1) Glycerone phosphate <=> D-Glyceraldehyde 3-phosphate. D-Glyceraldehyde 3-phosphate <=> Glycerone phosphate (R01015, EC 5.3.1.1). Catalysed by triosephosphate isomerase (TIM): CwatDRAFT_1037.
(2) D-Glyceraldehyde 3-phosphate <=> 3-Phospho-D-glyceroyl phosphate. D-Glyceraldehyde 3-phosphate + Orthophosphate + NAD+ <=> 3-Phospho-D-glyceroyl phosphate + NADH + H+ (R01061, EC 1.2.1.12, 1.2.1.59). Catalysed by glyceraldehyde 3-phosphate dehydrogenase (phosphorylating): CwatDRAFT_0790; glyceraldehyde-3-phosphate dehydrogenase (NAD(P)+) (phosphorylating): CwatDRAFT_0980. Alternatively: D-Glyceraldehyde 3-phosphate + Orthophosphate + NADP+ <=> 3-Phospho-D-glyceroyl phosphate + NADPH + H+ (R01063, EC 1.2.1.59). Catalysed by glyceraldehyde-3-phosphate dehydrogenase (NAD(P)+) (phosphorylating): CwatDRAFT_0980.
(3) 3-Phospho-D-glyceroyl phosphate <=> 3-Phospho-D-glycerate. ATP + 3-Phospho-D-glycerate <=> ADP + 3-Phospho-D-glyceroyl phosphate (R01512, EC 2.7.2.3). Catalysed by phosphoglycerate kinase: CwatDRAFT_5524.
(4) 3-Phospho-D-glycerate <=> 2-Phospho-D-glycerate. 2-Phospho-D-glycerate <=> 3-Phospho-D-glycerate (R01518, EC 5.4.2.12). Catalysed by 2,3-bisphosphoglycerate-independent phosphoglycerate mutase: CwatDRAFT_2028.
(5) 2-Phospho-D-glycerate <=> Phosphoenolpyruvate. 2-Phospho-D-glycerate <=> Phosphoenolpyruvate + H2O (R00658, EC 4.2.1.11). Catalysed by enolase 1/2/3: CwatDRAFT_1513.
(6) Phosphoenolpyruvate => Pyruvate. ATP + Pyruvate <=> ADP + Phosphoenolpyruvate (R00200, EC 2.7.1.40). Catalysed by pyruvate kinase: CwatDRAFT_5129, CwatDRAFT_6560.

Tryptophan biosynthesis, chorismate => tryptophan (module M00023, complete in this genome)
(1) Chorismate => Anthranilate. Chorismate + Ammonia <=> Anthranilate + Pyruvate + H2O (R00985, EC 4.1.3.27). Catalysed by anthranilate synthase component I: CwatDRAFT_3694; anthranilate synthase component II: CwatDRAFT_6505. Alternatively: Chorismate + L-Glutamine <=> Anthranilate + Pyruvate + L-Glutamate (R00986, EC 4.1.3.27). Catalysed by anthranilate synthase component I: CwatDRAFT_3694; anthranilate synthase component II: CwatDRAFT_6505.
(2) Anthranilate => N-(5-Phospho-D-ribosyl)anthranilate. N-(5-Phospho-D-ribosyl)anthranilate + Diphosphate <=> Anthranilate + 5-Phospho-alpha-D-ribose 1-diphosphate (R01073, EC 2.4.2.18). Catalysed by anthranilate phosphoribosyltransferase: CwatDRAFT_4965.
(3) N-(5-Phospho-D-ribosyl)anthranilate <=> 1-(2-Carboxyphenylamino)-1-deoxy-D-ribulose 5-phosphate (R03509, EC 5.3.1.24). Catalysed by phosphoribosylanthranilate isomerase: CwatDRAFT_4710.
(4) 1-(2-Carboxyphenylamino)-1-deoxy-D-ribulose 5-phosphate => Indoleglycerol phosphate. 1-(2-Carboxyphenylamino)-1-deoxy-D-ribulose 5-phosphate <=> Indoleglycerol phosphate + CO2 + H2O (R03508, EC 4.1.1.48). Catalysed by indole-3-glycerol phosphate synthase: CwatDRAFT_6707.
(5) Indoleglycerol phosphate => L-Tryptophan. L-Serine + Indoleglycerol phosphate <=> L-Tryptophan + D-Glyceraldehyde 3-phosphate + H2O (R02722, EC 4.2.1.20). Catalysed by tryptophan synthase alpha chain: CwatDRAFT_0507; tryptophan synthase beta chain: CwatDRAFT_2817.

Threonine biosynthesis, aspartate => homoserine => threonine (module M00018, complete in this genome)
(1) L-Aspartate => 4-Phospho-L-aspartate. Reaction R00480 (CwatDRAFT_2172), as in step 1 of module M00527.
(2) 4-Phospho-L-aspartate => L-Aspartate 4-semialdehyde. Reaction R02291 (CwatDRAFT_3450), as in step 2 of module M00527.
(3) L-Aspartate 4-semialdehyde => L-Homoserine. L-Homoserine + NAD+ <=> L-Aspartate 4-semialdehyde + NADH + H+ (R01773, EC 1.1.1.3). Catalysed by homoserine dehydrogenase: CwatDRAFT_6617. Alternatively: L-Homoserine + NADP+ <=> L-Aspartate 4-semialdehyde + NADPH + H+ (R01775, EC 1.1.1.3). Catalysed by homoserine dehydrogenase: CwatDRAFT_6617.
(4) L-Homoserine => O-Phospho-L-homoserine. ATP + L-Homoserine <=> ADP + O-Phospho-L-homoserine (R01771, EC 2.7.1.39). Catalysed by homoserine kinase: CwatDRAFT_4740.
(5) O-Phospho-L-homoserine => L-Threonine. O-Phospho-L-homoserine + H2O <=> L-Threonine + Orthophosphate (R01466, EC 4.2.3.1). Catalysed by threonine synthase: CwatDRAFT_4050, CwatDRAFT_6189.

Ornithine biosynthesis, glutamate => ornithine (module M00028, complete in this genome)
(1) L-Glutamate => N-Acetyl-L-glutamate. Acetyl-CoA + L-Glutamate <=> CoA + N-Acetyl-L-glutamate (R00259, EC 2.3.1.1). Catalysed by amino-acid N-acetyltransferase: CwatDRAFT_0110; glutamate N-acetyltransferase / amino-acid N-acetyltransferase: CwatDRAFT_1272.
(2) N-Acetyl-L-glutamate => N-Acetyl-L-glutamate 5-phosphate. ATP + N-Acetyl-L-glutamate <=> ADP + N-Acetyl-L-glutamate 5-phosphate (R02649, EC 2.7.2.8). Catalysed by acetylglutamate kinase: CwatDRAFT_6710.
(3) N-Acetyl-L-glutamate 5-phosphate => N-Acetyl-L-glutamate 5-semialdehyde. N-Acetyl-L-glutamate 5-semialdehyde + Orthophosphate + NADP+ <=> N-Acetyl-L-glutamate 5-phosphate + NADPH + H+ (R03443, EC 1.2.1.38). Catalysed by N-acetyl-gamma-glutamyl-phosphate reductase: CwatDRAFT_5589.
(4) N-Acetyl-L-glutamate 5-semialdehyde => N-Acetylornithine. N-Acetylornithine + 2-Oxoglutarate <=> N-Acetyl-L-glutamate 5-semialdehyde + L-Glutamate (R02283, EC 2.6.1.11). Catalysed by acetylornithine/N-succinyldiaminopimelate aminotransferase: CwatDRAFT_5161.
(5) N-Acetylornithine => L-Ornithine. N-Acetylornithine + L-Glutamate <=> L-Ornithine + N-Acetyl-L-glutamate (R02282, EC 2.3.1.35). Catalysed by glutamate N-acetyltransferase / amino-acid N-acetyltransferase: CwatDRAFT_1272.

Pentose phosphate pathway, non-oxidative phase, fructose-6P => ribose-5P (module M00007, complete in this genome)
(1) D-Fructose 6-phosphate + D-Glyceraldehyde 3-phosphate <=> D-Erythrose 4-phosphate + D-Xylulose 5-phosphate (R01067, EC 2.2.1.1). Catalysed by transketolase: CwatDRAFT_1329, CwatDRAFT_1330, CwatDRAFT_5430, CwatDRAFT_5431.
(2) D-Erythrose 4-phosphate + D-Fructose 6-phosphate <=> Sedoheptulose 7-phosphate + D-Glyceraldehyde 3-phosphate. Sedoheptulose 7-phosphate + D-Glyceraldehyde 3-phosphate <=> D-Erythrose 4-phosphate + D-Fructose 6-phosphate (R08575, EC 2.2.1.2). Catalysed by transaldolase: CwatDRAFT_1392, CwatDRAFT_3782.
(3) Sedoheptulose 7-phosphate + D-Glyceraldehyde 3-phosphate <=> D-Ribose 5-phosphate + D-Xylulose 5-phosphate (R01641, EC 2.2.1.1). Catalysed by transketolase: CwatDRAFT_1329, CwatDRAFT_1330, CwatDRAFT_5430, CwatDRAFT_5431.
(4) D-Xylulose 5-phosphate <=> D-Ribulose 5-phosphate. D-Ribulose 5-phosphate <=> D-Xylulose 5-phosphate (R01529, EC 5.1.3.1). Catalysed by ribulose-phosphate 3-epimerase: CwatDRAFT_4803.
(5) D-Ribulose 5-phosphate <=> D-Ribose 5-phosphate. D-Ribose 5-phosphate <=> D-Ribulose 5-phosphate (R01056, EC 5.3.1.6). Catalysed by ribose 5-phosphate isomerase A: CwatDRAFT_1827.

Citrate cycle, first carbon oxidation, oxaloacetate => 2-oxoglutarate (module M00010, complete in this genome)
(1) Oxaloacetate + Acetyl-CoA => Citrate. Citrate + CoA <=> Acetyl-CoA + H2O + Oxaloacetate (R00351, EC 2.3.3.1). Catalysed by citrate synthase: CwatDRAFT_1600.
(2) Citrate => Isocitrate. Citrate <=> cis-Aconitate + H2O (R01325, EC 4.2.1.3). Catalysed by aconitate hydratase 2 / 2-methylisocitrate dehydratase: CwatDRAFT_6652. Then: Isocitrate <=> cis-Aconitate + H2O (R01900, EC 4.2.1.3). Catalysed by aconitate hydratase 2 / 2-methylisocitrate dehydratase: CwatDRAFT_6652. Alternatively: Citrate <=> Isocitrate (R01324, EC 4.2.1.3). Catalysed by aconitate hydratase 2 / 2-methylisocitrate dehydratase: CwatDRAFT_6652.
(3) Isocitrate => 2-Oxoglutarate. Isocitrate + NADP+ <=> Oxalosuccinate + NADPH + H+ (R01899, EC 1.1.1.42). Catalysed by isocitrate dehydrogenase: CwatDRAFT_3583. Then: Oxalosuccinate <=> 2-Oxoglutarate + CO2 (R00268, EC 1.1.1.42). Catalysed by isocitrate dehydrogenase: CwatDRAFT_3583. Alternatively: Isocitrate + NADP+ <=> 2-Oxoglutarate + CO2 + NADPH + H+ (R00267, EC 1.1.1.42). Catalysed by isocitrate dehydrogenase: CwatDRAFT_3583.

Proline biosynthesis, glutamate => proline (module M00015, complete in this genome)
(1) L-Glutamate => L-Glutamyl 5-phosphate. ATP + L-Glutamate <=> ADP + L-Glutamyl 5-phosphate (R00239, EC 2.7.2.11). Catalysed by glutamate 5-kinase: CwatDRAFT_3087.
(2) L-Glutamyl 5-phosphate => L-Glutamate 5-semialdehyde. L-Glutamate 5-semialdehyde + Orthophosphate + NADP+ <=> L-Glutamyl 5-phosphate + NADPH + H+ (R03313, EC 1.2.1.41). Catalysed by glutamate-5-semialdehyde dehydrogenase: CwatDRAFT_1414, CwatDRAFT_5093.
(3) L-Glutamate 5-semialdehyde => (S)-1-Pyrroline-5-carboxylate. L-Glutamate 5-semialdehyde <=> (S)-1-Pyrroline-5-carboxylate + H2O (R03314). Non-enzymatic.
(4) (S)-1-Pyrroline-5-carboxylate => L-Proline. L-Proline + NADP+ <=> (S)-1-Pyrroline-5-carboxylate + NADPH + H+ (R01251, EC 1.5.1.2). Catalysed by pyrroline-5-carboxylate reductase: CwatDRAFT_4835.

Arginine biosynthesis, ornithine => arginine (module M00844, complete in this genome)
(1) Carbamoyl phosphate + L-Ornithine => L-Citrulline. Carbamoyl phosphate + L-Ornithine <=> Orthophosphate + L-Citrulline (R01398, EC 2.1.3.3). Catalysed by ornithine carbamoyltransferase: CwatDRAFT_4406.
(2) L-Citrulline + L-Aspartate => N-(L-Arginino)succinate. ATP + L-Citrulline + L-Aspartate <=> AMP + Diphosphate + N-(L-Arginino)succinate (R01954, EC 6.3.4.5). Catalysed by argininosuccinate synthase: CwatDRAFT_0464.
(3) N-(L-Arginino)succinate => L-Arginine + Fumarate. N-(L-Arginino)succinate <=> Fumarate + L-Arginine (R01086, EC 4.3.2.1). Catalysed by argininosuccinate lyase: CwatDRAFT_1495.

Cysteine biosynthesis, serine => cysteine (module M00021, complete in this genome)
(1) L-Serine => O-Acetyl-L-serine. L-Serine + Acetyl-CoA <=> O-Acetyl-L-serine + CoA (R00586, EC 2.3.1.30). Catalysed by serine O-acetyltransferase: CwatDRAFT_3842, CwatDRAFT_4128.
(2) O-Acetyl-L-serine + Hydrogen sulfide => L-Cysteine. O-Acetyl-L-serine + Hydrogen sulfide <=> L-Cysteine + Acetate (R00897, EC 2.5.1.47). Catalysed by cysteine synthase: CwatDRAFT_0796, CwatDRAFT_1623.

Histidine biosynthesis, PRPP => histidine (module M00026, partly present)
(1) 5-Phospho-alpha-D-ribose 1-diphosphate => 1-(5-Phospho-D-ribosyl)-ATP. 1-(5-Phospho-D-ribosyl)-ATP + Diphosphate <=> ATP + 5-Phospho-alpha-D-ribose 1-diphosphate (R01071, EC 2.4.2.17). Catalysed by ATP phosphoribosyltransferase: CwatDRAFT_5365; ATP phosphoribosyltransferase regulatory subunit: CwatDRAFT_6575.
(2) 1-(5-Phospho-D-ribosyl)-ATP => Phosphoribosyl-AMP. 1-(5-Phospho-D-ribosyl)-ATP + H2O <=> Phosphoribosyl-AMP + Diphosphate (R04035, EC 3.6.1.31). Catalysed by phosphoribosyl-AMP cyclohydrolase / phosphoribosyl-ATP pyrophosphohydrolase: CwatDRAFT_1852.
(3) Phosphoribosyl-AMP => 5-(5-Phospho-D-ribosylaminoformimino)-1-(5-phosphoribosyl)-imidazole-4-carboxamide. Phosphoribosyl-AMP + H2O <=> 5-(5-Phospho-D-ribosylaminoformimino)-1-(5-phosphoribosyl)-imidazole-4-carboxamide (R04037, EC 3.5.4.19). Catalysed by phosphoribosyl-AMP cyclohydrolase: CwatDRAFT_4248; phosphoribosyl-AMP cyclohydrolase / phosphoribosyl-ATP pyrophosphohydrolase: CwatDRAFT_1852.
(4) 5-(5-Phospho-D-ribosylaminoformimino)-1-(5-phosphoribosyl)-imidazole-4-carboxamide <=> N-(5'-Phospho-D-1'-ribulosylformimino)-5-amino-1-(5''-phospho-D-ribosyl)-4-imidazolecarboxamide (R04640, EC 5.3.1.16). Catalysed by phosphoribosylformimino-5-aminoimidazole carboxamide ribotide isomerase: CwatDRAFT_6327.
(5) N-(5'-Phospho-D-1'-ribulosylformimino)-5-amino-1-(5''-phospho-D-ribosyl)-4-imidazolecarboxamide => D-erythro-1-(Imidazol-4-yl)glycerol 3-phosphate. N-(5'-Phospho-D-1'-ribulosylformimino)-5-amino-1-(5''-phospho-D-ribosyl)-4-imidazolecarboxamide + L-Glutamine <=> D-erythro-1-(Imidazol-4-yl)glycerol 3-phosphate + 1-(5'-Phosphoribosyl)-5-amino-4-imidazolecarboxamide + L-Glutamate (R04558, EC 4.3.2.10). Catalysed by imidazole glycerol-phosphate synthase subunit HisF: CwatDRAFT_1658; imidazole glycerol-phosphate synthase subunit HisH: CwatDRAFT_6518.
(6) D-erythro-1-(Imidazol-4-yl)glycerol 3-phosphate => 3-(Imidazol-4-yl)-2-oxopropyl phosphate. D-erythro-1-(Imidazol-4-yl)glycerol 3-phosphate <=> 3-(Imidazol-4-yl)-2-oxopropyl phosphate + H2O (R03457, EC 4.2.1.19). Catalysed by imidazoleglycerol-phosphate dehydratase: CwatDRAFT_2133.
(7) 3-(Imidazol-4-yl)-2-oxopropyl phosphate => L-Histidinol phosphate. L-Histidinol phosphate + 2-Oxoglutarate <=> 3-(Imidazol-4-yl)-2-oxopropyl phosphate + L-Glutamate (R03243, EC 2.6.1.9). Catalysed by histidinol-phosphate aminotransferase: CwatDRAFT_2134.
(8) L-Histidinol phosphate => L-Histidinol. Reaction R03013. No gene is listed for this step.
(9) L-Histidinol => L-Histidinal. L-Histidinol + NAD+ <=> L-Histidinal + NADH + H+ (R03012, EC 1.1.1.23). Catalysed by histidinol dehydrogenase: CwatDRAFT_0469, CwatDRAFT_5326.
(10) L-Histidinal => L-Histidine. L-Histidinal + H2O + NAD+ <=> L-Histidine + NADH + H+ (R01163, EC 1.1.1.23). Catalysed by histidinol dehydrogenase: CwatDRAFT_0469, CwatDRAFT_5326.

Methionine biosynthesis, aspartate => homoserine => methionine (module M00017, partly present)
(1) L-Aspartate => 4-Phospho-L-aspartate. Reaction R00480 (CwatDRAFT_2172), as in step 1 of module M00527.
(2) 4-Phospho-L-aspartate => L-Aspartate 4-semialdehyde. Reaction R02291 (CwatDRAFT_3450), as in step 2 of module M00527.
(3) L-Aspartate 4-semialdehyde => L-Homoserine. Reaction R01773 (CwatDRAFT_6617), as in step 3 of module M00018. Alternatively: Reaction R01775 (CwatDRAFT_6617), as in step 3 of module M00018.
(4) L-Homoserine => O-Succinyl-L-homoserine. Reaction R01777. No gene is listed for this step.
(5) O-Succinyl-L-homoserine => L-Cystathionine. Reaction R03260. No gene is listed for this step.
(6) From the product of step 3: L-Homoserine => O-Phospho-L-homoserine. Reaction R01771 (CwatDRAFT_4740), as in step 4 of module M00018.
(7) O-Phospho-L-homoserine => L-Cystathionine. Reaction R13363. No gene is listed for this step.
(8) L-Cystathionine => L-Homocysteine. Reaction R01286. No gene is listed for this step.
(9) L-Homocysteine => L-Methionine. 5-Methyltetrahydrofolate + L-Homocysteine <=> Tetrahydrofolate + L-Methionine (R00946, EC 2.1.1.13). Catalysed by 5-methyltetrahydrofolate--homocysteine methyltransferase: CwatDRAFT_4245. Alternatively: 5-Methyltetrahydropteroyltri-L-glutamate + L-Homocysteine <=> Tetrahydropteroyltri-L-glutamate + L-Methionine (R04405, EC 2.1.1.14). Catalysed by 5-methyltetrahydropteroyltriglutamate--homocysteine methyltransferase: CwatDRAFT_0550.

Shikimate pathway, phosphoenolpyruvate + erythrose-4P => chorismate (module M00022, partly present)
(1) Phosphoenolpyruvate + D-Erythrose 4-phosphate => 2-Dehydro-3-deoxy-D-arabino-heptonate 7-phosphate. Phosphoenolpyruvate + D-Erythrose 4-phosphate + H2O <=> 2-Dehydro-3-deoxy-D-arabino-heptonate 7-phosphate + Orthophosphate (R01826, EC 2.5.1.54). Catalysed by 3-deoxy-7-phosphoheptulonate synthase: CwatDRAFT_1454.
(2) 2-Dehydro-3-deoxy-D-arabino-heptonate 7-phosphate => 3-Dehydroquinate. 2-Dehydro-3-deoxy-D-arabino-heptonate 7-phosphate <=> 3-Dehydroquinate + Orthophosphate (R03083, EC 4.2.3.4). Catalysed by 3-dehydroquinate synthase: CwatDRAFT_2950.
(3) 3-Dehydroquinate => 3-Dehydroshikimate. 3-Dehydroquinate <=> 3-Dehydroshikimate + H2O (R03084, EC 4.2.1.10). Catalysed by 3-dehydroquinate dehydratase II: CwatDRAFT_5527.
(4) 3-Dehydroshikimate => Shikimate. Reaction R02413. No gene is listed for this step.
(5) Shikimate => Shikimate 3-phosphate. ATP + Shikimate <=> ADP + Shikimate 3-phosphate (R02412, EC 2.7.1.71). Catalysed by shikimate kinase: CwatDRAFT_4296.
(6) Shikimate 3-phosphate => 5-O-(1-Carboxyvinyl)-3-phosphoshikimate. Phosphoenolpyruvate + Shikimate 3-phosphate <=> Orthophosphate + 5-O-(1-Carboxyvinyl)-3-phosphoshikimate (R03460, EC 2.5.1.19). Catalysed by 3-phosphoshikimate 1-carboxyvinyltransferase: CwatDRAFT_0373.
(7) 5-O-(1-Carboxyvinyl)-3-phosphoshikimate => Chorismate. 5-O-(1-Carboxyvinyl)-3-phosphoshikimate <=> Chorismate + Orthophosphate (R01714, EC 4.2.3.5). Catalysed by chorismate synthase: CwatDRAFT_2085.

Phenylalanine biosynthesis, chorismate => phenylpyruvate => phenylalanine (module M00024, partly present)
(1) Chorismate <=> Prephenate (R01715, EC 5.4.99.5). Catalysed by chorismate mutase: CwatDRAFT_1885.
(2) Prephenate => Phenylpyruvate. Prephenate <=> Phenylpyruvate + H2O + CO2 (R01373, EC 4.2.1.51). Catalysed by prephenate dehydratase: CwatDRAFT_2758.
(3) Phenylpyruvate => L-Phenylalanine. L-Phenylalanine + 2-Oxoglutarate <=> Phenylpyruvate + L-Glutamate (R00694, EC 2.6.1.1, 2.6.1.9). Catalysed by aspartate aminotransferase: CwatDRAFT_2196; histidinol-phosphate aminotransferase: CwatDRAFT_2134; aspartate aminotransferase: CwatDRAFT_5572.

Isoleucine biosynthesis, pyruvate => 2-oxobutanoate (module M00535, partly present)
(1) Pyruvate => (R)-2-Methylmalate. Reaction R07399. No gene is listed for this step.
(2) (R)-2-Methylmalate => 2-Methylmaleate. (R)-2-Methylmalate <=> 2-Methylmaleate + H2O (R03896, EC 4.2.1.35). Catalysed by 3-isopropylmalate/(R)-2-methylmalate dehydratase large subunit: CwatDRAFT_1322; 3-isopropylmalate/(R)-2-methylmalate dehydratase small subunit: CwatDRAFT_1169.
(3) 2-Methylmaleate => D-erythro-3-Methylmalate. 2-Methylmaleate + H2O <=> D-erythro-3-Methylmalate (R03898, EC 4.2.1.35). Catalysed by 3-isopropylmalate/(R)-2-methylmalate dehydratase large subunit: CwatDRAFT_1322; 3-isopropylmalate/(R)-2-methylmalate dehydratase small subunit: CwatDRAFT_1169.
(4) D-erythro-3-Methylmalate => 2-Oxobutanoate. 2-Oxobutanoate + CO2 + NADH + H+ <=> D-erythro-3-Methylmalate + NAD+ (R00994, EC 1.1.1.85). Catalysed by 3-isopropylmalate dehydrogenase: CwatDRAFT_5260.

Formaldehyde assimilation, ribulose monophosphate pathway (module M00345, partly present)
(1) D-Ribulose 5-phosphate + Formaldehyde <=> D-arabino-Hex-3-ulose 6-phosphate. Reaction R05338. No gene is listed for this step.
(2) D-arabino-Hex-3-ulose 6-phosphate <=> D-Fructose 6-phosphate. Reaction R05339. No gene is listed for this step.
(3) D-Fructose 6-phosphate <=> D-Fructose 1,6-bisphosphate. ATP + D-Fructose 6-phosphate <=> ADP + D-Fructose 1,6-bisphosphate (R00756, EC 2.7.1.11). Catalysed by ATP-dependent phosphofructokinase / diphosphate-dependent phosphofructokinase: CwatDRAFT_4409.
(4) D-Fructose 1,6-bisphosphate <=> D-Glyceraldehyde 3-phosphate. D-Fructose 1,6-bisphosphate <=> Glycerone phosphate + D-Glyceraldehyde 3-phosphate (R01068, EC 4.1.2.13). Catalysed by fructose-bisphosphate aldolase, class I: CwatDRAFT_2319; fructose-bisphosphate aldolase, class II: CwatDRAFT_3318.

Further reactions
- N-Succinyl-2-L-amino-6-oxoheptanedioate => N-Succinyl-LL-2,6-diaminoheptanedioate. N-Succinyl-LL-2,6-diaminoheptanedioate + 2-Oxoglutarate <=> N-Succinyl-2-L-amino-6-oxoheptanedioate + L-Glutamate (R04475, EC 2.6.1.17). Catalysed by acetylornithine/N-succinyldiaminopimelate aminotransferase: CwatDRAFT_5161.
- L-Methionine => S-Adenosyl-L-methionine. Orthophosphate + Diphosphate + S-Adenosyl-L-methionine <=> ATP + L-Methionine + H2O (R00177, EC 2.5.1.6). Catalysed by S-adenosylmethionine synthetase: CwatDRAFT_5852.
- 3-Phospho-D-glycerate <=> 3-Phosphonooxypyruvate. 3-Phospho-D-glycerate + NAD+ <=> 3-Phosphonooxypyruvate + NADH + H+ (R01513, EC 1.1.1.95). Catalysed by D-3-phosphoglycerate dehydrogenase / 2-oxoglutarate reductase: CwatDRAFT_6395.
- 3-(4-Hydroxyphenyl)pyruvate => L-Tyrosine. L-Tyrosine + 2-Oxoglutarate <=> 3-(4-Hydroxyphenyl)pyruvate + L-Glutamate (R00734, EC 2.6.1.1, 2.6.1.9). Catalysed by aspartate aminotransferase: CwatDRAFT_2196; histidinol-phosphate aminotransferase: CwatDRAFT_2134; aspartate aminotransferase: CwatDRAFT_5572.
- L-Arogenate => L-Phenylalanine. L-Arogenate <=> L-Phenylalanine + H2O + CO2 (R00691, EC 4.2.1.51). Catalysed by prephenate dehydratase: CwatDRAFT_2758.
- D-Ribose 5-phosphate => 5-Phospho-alpha-D-ribose 1-diphosphate. ATP + D-Ribose 5-phosphate <=> AMP + 5-Phospho-alpha-D-ribose 1-diphosphate (R01049, EC 2.7.6.1). Catalysed by ribose-phosphate pyrophosphokinase: CwatDRAFT_3476.
- 3-Methyl-2-oxobutanoic acid => alpha-Isopropylmalate. alpha-Isopropylmalate + CoA <=> Acetyl-CoA + 3-Methyl-2-oxobutanoic acid + H2O (R01213, EC 2.3.3.13). Catalysed by 2-isopropylmalate synthase: CwatDRAFT_2012, CwatDRAFT_5617.
- alpha-Isopropylmalate => (2R,3S)-3-Isopropylmalate. (2R,3S)-3-Isopropylmalate <=> alpha-Isopropylmalate (R10170, EC 4.2.1.33). Catalysed by 3-isopropylmalate/(R)-2-methylmalate dehydratase large subunit: CwatDRAFT_1322; 3-isopropylmalate/(R)-2-methylmalate dehydratase small subunit: CwatDRAFT_1169.
- (2R,3S)-3-Isopropylmalate => 4-Methyl-2-oxopentanoate. (2R,3S)-3-Isopropylmalate + NAD+ <=> 4-Methyl-2-oxopentanoate + CO2 + NADH + H+ (R10052, EC 1.1.1.85). Catalysed by 3-isopropylmalate dehydrogenase: CwatDRAFT_5260.
- L-Aspartate <=> Oxaloacetate. L-Aspartate + 2-Oxoglutarate <=> Oxaloacetate + L-Glutamate (R00355, EC 2.6.1.1). Catalysed by aspartate aminotransferase: CwatDRAFT_2196; aspartate aminotransferase: CwatDRAFT_5572.
- L-Aspartate => L-Asparagine. ATP + L-Aspartate + L-Glutamine + H2O <=> AMP + Diphosphate + L-Asparagine + L-Glutamate (R00578, EC 6.3.5.4). Catalysed by asparagine synthase (glutamine-hydrolysing): CwatDRAFT_1619, CwatDRAFT_2751, CwatDRAFT_3142.
- L-Glutamate => L-Glutamine. ATP + L-Glutamate + Ammonia <=> ADP + Orthophosphate + L-Glutamine (R00253, EC 6.3.1.2). Catalysed by glutamine synthetase: CwatDRAFT_5271.
- Glycine <=> L-Serine. 5,10-Methylenetetrahydrofolate + Glycine + H2O <=> Tetrahydrofolate + L-Serine (R00945, EC 2.1.2.1). Catalysed by glycine hydroxymethyltransferase: CwatDRAFT_5077.
- (S)-1-Pyrroline-5-carboxylate => L-Proline. L-Proline + NAD+ <=> (S)-1-Pyrroline-5-carboxylate + NADH + H+ (R01248, EC 1.5.1.2). Catalysed by pyrroline-5-carboxylate reductase: CwatDRAFT_4835.
- O-Phospho-L-serine => L-Cysteine. O-Phospho-L-serine + Hydrogen sulfide <=> L-Cysteine + Orthophosphate (R07274, EC 2.5.1.47). Catalysed by cysteine synthase: CwatDRAFT_0796, CwatDRAFT_1623.
- L-Histidinol => L-Histidine. L-Histidinol + 2 NAD+ + H2O <=> L-Histidine + 2 NADH + 2 H+ (R01158, EC 1.1.1.23). Catalysed by histidinol dehydrogenase: CwatDRAFT_0469, CwatDRAFT_5326.
- L-Leucine <=> 4-Methyl-2-oxopentanoate. L-Leucine + 2-Oxoglutarate <=> 4-Methyl-2-oxopentanoate + L-Glutamate (R01090, EC 2.6.1.42). Catalysed by branched-chain amino acid aminotransferase: CwatDRAFT_5270.

Modules complete in this genome
- Lysine biosynthesis, DAP aminotransferase pathway, aspartate => lysine (M00527)
- Valine/isoleucine biosynthesis, pyruvate => valine / 2-oxobutanoate => isoleucine (M00019)
- Cysteine biosynthesis, serine => cysteine (M00021)
- Tryptophan biosynthesis, chorismate => tryptophan (M00023)
- Ornithine biosynthesis, glutamate => ornithine (M00028)
- Citrate cycle, first carbon oxidation, oxaloacetate => 2-oxoglutarate (M00010)
- Glycolysis, core module involving three-carbon compounds (M00002)
- PRPP biosynthesis, ribose-5P => PRPP (M00005)
- Pentose phosphate pathway, non-oxidative phase, fructose-6P => ribose-5P (M00007)
- Proline biosynthesis, glutamate => proline (M00015)
- Threonine biosynthesis, aspartate => homoserine => threonine (M00018)
- Leucine biosynthesis, 2-oxoisovalerate => 2-oxoisocaproate (M00432)
- Arginine biosynthesis, ornithine => arginine (M00844)
